One subsystem of Path2Models BMID000000142312, a genome-scale metabolic model of Chlamydia trachomatis L2b/CV204: 5 reactions and 7 genes.
The model assigns no subsystems; reactions are grouped by the KEGG pathway of their KEGG reaction, so a group may be only a fragment of its pathway. Arrows are two-way because the pipeline did not curate directions.

1. Succinate:ubiquinone oxidoreductase, EC 1.3.5.1
   succinate(2-) + Ubiquinone <=> Ubiquinol + fumarate(2-)  (intracellular)
   Genes: L2BCV204_00618 or L2BCV204_00619 or L2BCV204_00620

2. butanal:NADP+ oxidoreductase (CoA-acylating), EC 1.2.1.10, 1.2.1.57
   H(+) + butanoyl-CoA + NADPH <=> butanal + CoA + NADP(+)  (intracellular)

3. R03545, EC 1.1.1.-
   H(+) + butanal + NADPH <=> butan-1-ol + NADP(+)  (intracellular)

4. Acetyl-CoA:formate C-acetyltransferase, EC 1.97.1.4, 2.3.1.54
   CoA + pyruvate <=> acetyl-CoA(4-) + formate  (intracellular)
   Genes: L2BCV204_00250 or L2BCV204_00251 or L2BCV204_00252 or L2BCV204_00584

5. pyruvate:ferredoxin 2-oxidoreductase (CoA-acetylating), EC 1.2.7.-, 1.2.7.1
   H(+) + CO(2) + reduced ferredoxin + acetyl-CoA(4-) <=> CoA + oxidized ferredoxin + pyruvate  (intracellular)
   Genes: L2BCV204_00250 or L2BCV204_00251 or L2BCV204_00252 or L2BCV204_00584

Subsystem: Butanoate metabolism